AGORA2 Campylobacter fetus subsp fetus 006A 0073: Tryptophan metabolism
Organism: Campylobacter fetus subsp fetus 006A 0073
8 reactions and 6 genes.

reaction | equation | compartment | EC | gene rule | PMID
ANS: anthranilate synthase | chorismate + L-glutamine -> anthranilate + L-glutamate + H+ + Pyruvate | cytosol | 4.1.3.27 | AVZ35_RS00390 and AVZ35_RS00395 | -
ANPRT: anthranilate phosphoribosyltransferase | anthranilate + 5-Phospho-alpha-D-ribose 1-diphosphate -> Diphosphate + N-(5-Phospho-D-ribosyl)anthranilate | cytosol | 2.4.2.18 | AVZ35_RS00390 | -
PRAI: phosphoribosylanthranilate isomerase | N-(5-Phospho-D-ribosyl)anthranilate <-> 1-(2-Carboxyphenylamino)-1-deoxy-D-ribulose 5-phosphate | cytosol | 5.3.1.24 | AVZ35_RS00385 | -
IGPS: indole-3-glycerol-phosphate synthase | 1-(2-Carboxyphenylamino)-1-deoxy-D-ribulose 5-phosphate + H+ -> C-(3-Indolyl)-glycerol 3-phosphate + CO2 + H2O | cytosol | 4.1.1.48 | AVZ35_RS04605 | -
TRPS1: tryptophan synthase (indoleglycerol phosphate) | C-(3-Indolyl)-glycerol 3-phosphate + L-serine -> Glyceraldehyde 3-phosphate + H2O + L-tryptophan | cytosol | 4.2.1.20 | AVZ35_RS00375 and AVZ35_RS00380 | -
TRPS3r: (1S,2R)-1-C-(indol-3-yl)glycerol 3-phosphate | C-(3-Indolyl)-glycerol 3-phosphate <-> Glyceraldehyde 3-phosphate + Indole | cytosol | 4.2.1.20 | AVZ35_RS00380 and AVZ35_RS00375 | -
TRPS2: tryptophan synthase (indole) | Indole + L-serine -> H2O + L-tryptophan | cytosol | 4.2.1.122, 4.2.1.20 | AVZ35_RS00375 and AVZ35_RS00380 | -
ANS2: anthranilate synthase 2 | chorismate + Ammonium -> anthranilate + H2O + H+ + Pyruvate | cytosol | 4.1.3.27 | AVZ35_RS00390 and AVZ35_RS00395 | -

Genes: AVZ35_RS00390, AVZ35_RS00395, AVZ35_RS04605, AVZ35_RS00385, AVZ35_RS00375, AVZ35_RS00380